A KEGG organism pathway
Organism: Acinetobacter sp. NCu2D-2 (Prokaryotes > Bacteria > other Gammaproteobacteria > Acinetobacter)
Projected from a reference pathway through KEGG orthologs, so not all of it need apply to this organism.

[Reaction sequence 1 (genes listed for only part of it)]
Step 1: Tetrahydrofolate <=> 5,10-Methylenetetrahydrofolate. 5,10-Methylenetetrahydrofolate + Glycine + H2O <=> Tetrahydrofolate + L-Serine (R00945, EC 2.1.2.1). Catalysed by glycine hydroxymethyltransferase: glyA (A3K93_07760).
Step 2: 5,10-Methylenetetrahydrofolate <=> 5,10-Methenyltetrahydrofolate. 5,10-Methylenetetrahydrofolate + NADP+ <=> 5,10-Methenyltetrahydrofolate + NADPH (R01220, EC 1.5.1.5). Catalysed by methylenetetrahydrofolate dehydrogenase (NADP+) / methenyltetrahydrofolate cyclohydrolase: A3K93_14365, A3K93_03590.
Step 3: 5,10-Methenyltetrahydrofolate <=> 10-Formyltetrahydrofolate. 5,10-Methenyltetrahydrofolate + H2O <=> 10-Formyltetrahydrofolate + H+ (R01655, EC 3.5.4.9). Catalysed by methylenetetrahydrofolate dehydrogenase (NADP+) / methenyltetrahydrofolate cyclohydrolase: A3K93_14365, A3K93_03590.
Step 4: 10-Formyltetrahydrofolate <=> Tetrahydrofolate. Reaction R00943. No gene is listed for this step.

[Further reactions]
* 5-Methyltetrahydrofolate <=> Tetrahydrofolate. 5-Methyltetrahydrofolate + L-Homocysteine <=> Tetrahydrofolate + L-Methionine (R00946, EC 2.1.1.13). Catalysed by 5-methyltetrahydrofolate--homocysteine methyltransferase: A3K93_03295.
* Tetrahydrofolate <=> 5,10-Methylenetetrahydrofolate. [Protein]-S8-aminomethyldihydrolipoyllysine + Tetrahydrofolate <=> Dihydrolipoylprotein + 5,10-Methylenetetrahydrofolate + Ammonia (R04125, EC 2.1.2.10). Catalysed by glycine cleavage system T protein (aminomethyltransferase): A3K93_14295, A3K93_14335.
* 5,10-Methylenetetrahydrofolate <=> Dihydrofolate. dUMP + 5,10-Methylenetetrahydrofolate <=> Dihydrofolate + dTMP (R02101, EC 2.1.1.45). Catalysed by thymidylate synthase: A3K93_01565.
* Dihydrofolate <=> Tetrahydrofolate. Tetrahydrofolate + NAD+ <=> Dihydrofolate + NADH + H+ (R00936, EC 1.5.1.3). Catalysed by dihydrofolate reductase: A3K93_01560.
* Dihydrofolate <=> Tetrahydrofolate. Tetrahydrofolate + NADP+ <=> Dihydrofolate + NADPH + H+ (R00939, EC 1.5.1.3). Catalysed by dihydrofolate reductase: A3K93_01560.
* 5,10-Methylenetetrahydrofolate => 5-Methyltetrahydrofolate. 5-Methyltetrahydrofolate + NAD+ <=> 5,10-Methylenetetrahydrofolate + NADH + H+ (R07168, EC 1.5.1.54). Catalysed by methylenetetrahydrofolate reductase (NADH): A3K93_08410, A3K93_13465.
* 5,10-Methenyltetrahydrofolate => Folinic acid. Folinic acid <=> 5,10-Methenyltetrahydrofolate + H2O (R02300, EC 2.1.2.10). Catalysed by glycine cleavage system T protein (aminomethyltransferase): A3K93_14295, A3K93_14335.
* Folinic acid => 5,10-Methenyltetrahydrofolate. ATP + Folinic acid + H+ <=> ADP + Orthophosphate + 5,10-Methenyltetrahydrofolate (R02301, EC 6.3.3.2). Catalysed by 5-formyltetrahydrofolate cyclo-ligase: A3K93_03740.
* 5,10-Methenyltetrahydrofolate => Tetrahydrofolate. 5'-Phosphoribosylglycinamide + 5,10-Methenyltetrahydrofolate + H2O <=> 5'-Phosphoribosyl-N-formylglycinamide + Tetrahydrofolate (R04326, EC 2.1.2.2). Catalysed by phosphoribosylglycinamide formyltransferase 1: A3K93_08225.
* 10-Formyltetrahydrofolate => Tetrahydrofolate. 10-Formyltetrahydrofolate + H2O <=> Formate + Tetrahydrofolate (R00944, EC 3.5.1.10). Catalysed by formyltetrahydrofolate deformylase: A3K93_14345, A3K93_14360, A3K93_01525.
* 10-Formyltetrahydrofolate => Tetrahydrofolate. L-Methionyl-tRNA + 10-Formyltetrahydrofolate <=> Tetrahydrofolate + N-Formylmethionyl-tRNA (R03940, EC 2.1.2.9). Catalysed by methionyl-tRNA formyltransferase: A3K93_12520.
* 10-Formyltetrahydrofolate <=> Tetrahydrofolate. 10-Formyltetrahydrofolate + 5'-Phosphoribosylglycinamide <=> Tetrahydrofolate + 5'-Phosphoribosyl-N-formylglycinamide (R04325, EC 2.1.2.2). Catalysed by phosphoribosylglycinamide formyltransferase 1: A3K93_08225.
* 10-Formyltetrahydrofolate <=> Tetrahydrofolate. 10-Formyltetrahydrofolate + 1-(5'-Phosphoribosyl)-5-amino-4-imidazolecarboxamide <=> Tetrahydrofolate + 1-(5'-Phosphoribosyl)-5-formamido-4-imidazolecarboxamide (R04560, EC 2.1.2.3). Catalysed by phosphoribosylaminoimidazolecarboxamide formyltransferase / IMP cyclohydrolase: A3K93_05175.
* Folate => Tetrahydrofolate. Tetrahydrofolate + 2 NAD+ <=> Folate + 2 NADH + 2 H+ (R00937, EC 1.5.1.3). Catalysed by dihydrofolate reductase: A3K93_01560.
* Folate => Tetrahydrofolate. Tetrahydrofolate + 2 NADP+ <=> Folate + 2 NADPH + 2 H+ (R00940, EC 1.5.1.3). Catalysed by dihydrofolate reductase: A3K93_01560.
* Folate <=> Dihydrofolate. Dihydrofolate + NAD+ <=> Folate + NADH + H+ (R02235, EC 1.5.1.3). Catalysed by dihydrofolate reductase: A3K93_01560.
* Folate <=> Dihydrofolate. Dihydrofolate + NADP+ <=> Folate + NADPH + H+ (R02236, EC 1.5.1.3). Catalysed by dihydrofolate reductase: A3K93_01560.

Name of this pathway: One carbon pool by folate - Acinetobacter sp. NCu2D-2
KEGG pathway aciu00670
Class: Metabolism > Metabolism of cofactors and vitamins

[Modules complete in this genome]
* Betaine biosynthesis, choline => betaine (M00555)
